Tyrosine metabolism in Streptococcus agalactiae CCUG 37737
Subsystem of AGORA2 Streptococcus agalactiae CCUG 37737, a genome-scale metabolic model of Streptococcus agalactiae CCUG 37737, version 2.01. It holds 4 reactions and 10 genes.

1. 3, 4-Dihydroxyphenylethyleneglycol:NAD+ Oxidoreductase, EC 1.1.1.1
   3,4-Dihydroxymandelaldehyde + H+ + NADH <=> 3,4-Dihydroxyphenylethyleneglycol + NAD+  (cytosol)
   Genes: SAG0060_RS119175 or QOR44_RS07990 or SAG0060_RS114855 or SAG0060_RS114850

2. 3-Maleylpyruvate cis-trans-isomerase
   Maleylpyruvate <=> 3-Fumarylpyruvate  (cytosol)
   Genes: WP_000933071.1

3. ATP:[protein]-L-tyrosine O-phosphotransferase (receptor-type)
   ATP + H+ + Protein tyrosine <=> Protein Tyrosine Phosphate + ADP  (cytosol)
   Genes: WP_000002567.1 or WP_001061853.1 or WP_001215128.1

4. Tyrosine Transaminase, EC 2.6.1.1, 2.6.1.5, 2.6.1.57, 2.6.1.9
   2-Oxoglutarate + L-tyrosine <=> 3-(4-hydroxyphenyl)pyruvate + L-glutamate  (cytosol)
   Genes: 1154811.3.1546_18.peg or 1154811.3.1799_21.peg

Genes: SAG0060_RS119175, QOR44_RS07990, SAG0060_RS114855, SAG0060_RS114850, WP_000933071.1, WP_000002567.1, WP_001061853.1, WP_001215128.1, 1154811.3.1546_18.peg, 1154811.3.1799_21.peg